AGORA2 Bifidobacterium animalis subsp lactis BLC1: Glyoxylate and dicarboxylate metabolism
Organism: Bifidobacterium animalis subsp lactis BLC1
4 reactions and 6 genes.

1. Formyl-CoA transferase (FORMCOAT), EC 2.8.3.16
   formyl-CoA(4-) + H+ + oxalate(2-) -> Formate + oxalyl-CoA  (cytosol)
   Genes: WP_004219152.1

2. Glycoaldehyde:CO2 ligase (GCALDL), EC 4.1.1.40
   CO2 + glycolaldehyde -> H+ + 3-hydroxypyruvate  (cytosol)
   Genes: BLC1_RS00570 or BLC1_RS04265 or BLC1_RS00565

3. Glycerate Kinase (GLYCK2), EC 2.7.1.165, 2.7.1.31
   ATP + D-glycerate -> D-Glycerate 2-phosphate + ADP + H+  (cytosol)
   Genes: BLC1_RS05260

4. Phosphoglycolate Phosphatase (PGLYCP), EC 3.1.3.18
   2-phosphonatoglycolate(3-) + H2O -> glycolate + phosphate  (cytosol)
   Genes: BLC1_RS03965